Reactions with no subsystem in an organism or community that the file does not name (part 5 of 7)
Subsystem of Model Exported from COBRA Toolbox (pwendering/COMMIT), a genome-scale metabolic model of an organism or community that the file does not name. It holds 1546 reactions and 860 genes.

reaction | equation | compartment | EC | gene rule | PMID
MNXR103343_c | Adenosine + Phosphate ⇌ Adenine + Alpha-D-Ribose 1-phosphate | cytosol | - | Soil535|Soil535.peg.836 | -
MNXR95482_c | Adenine + 5-Phospho-alpha-D-ribose 1-diphosphate → Diphosphate + AMP | cytosol | - | Soil535|Soil535.peg.2970 | -
MNXR95443_c | H+ + Adenine + H2O → 2 Ammonium + Hypoxanthine | cytosol | - | Soil535|Soil535.peg.3017 | -
MNXR100752_c | Hypoxanthine + 5-Phospho-alpha-D-ribose 1-diphosphate → Diphosphate + IMP | cytosol | - | Soil535|Soil535.peg.2970 or Soil535|Soil535.peg.942 | -
MNXR102030_c | IMP + H2O → Inosine + Phosphate | cytosol | - | Soil535|Soil535.peg.2389 | -
MNXR100844_c | H2O + Inosine → Hypoxanthine + D-Ribose | cytosol | - | Soil535|Soil535.peg.492 or Soil535|Soil535.peg.493 | -
MNXR103347_c | Inosine + Phosphate ⇌ Hypoxanthine + Alpha-D-Ribose 1-phosphate | cytosol | - | Soil535|Soil535.peg.836 | -
MNXR105229_c | H2O + Hypoxanthine + O2 ⇌ Xanthine + Hydrogen peroxide | cytosol | - | Soil535|Soil535.peg.4101 | -
MNXR105228_c | Xanthine + H2O + O2 → Hydrogen peroxide + Urate | cytosol | - | Soil535|Soil535.peg.4101 | -
MNXR105243_c | Xanthine + 5-Phospho-alpha-D-ribose 1-diphosphate → Diphosphate + XMP | cytosol | - | Soil535|Soil535.peg.2970 | -
MNXR102029_c | H2O + XMP → Xanthosine + Phosphate | cytosol | - | Soil535|Soil535.peg.2389 | -
MNXR105245_c | H2O + Xanthosine → Xanthine + D-Ribose | cytosol | - | Soil535|Soil535.peg.492 or Soil535|Soil535.peg.493 | -
MNXR106804_c | D-Ribose + ATP ⇌ H+ + ADP + ribose 5 phosphate | cytosol | - | Soil535|Soil535.peg.2005 | -
MNXR106809_c | ribose 5 phosphate ⇌ D-Ribulose 5-phosphate | cytosol | - | Soil535|Soil535.peg.561 or Soil535|Soil535.peg.543 or Soil535|Soil535.peg.3726 | -
MNXR104083_c | D-Ribulose 5-phosphate ⇌ D-Xylulose 5-phosphate | cytosol | - | Soil535|Soil535.peg.1574 | -
MNXR103434_c | L-Ribulose 5-phosphate ⇌ D-Xylulose 5-phosphate | cytosol | - | Soil535|Soil535.peg.2218 | -
MNXR104868_c | Alpha-D-Ribose 5-phosphate + D-Xylulose 5-phosphate ⇌ Sedoheptulose 7-phosphate + Glyceraldehyde 3-phosphate | cytosol | - | Soil535|Soil535.peg.1531 | -
MNXR107105_c | Sedoheptulose 7-phosphate + Glyceraldehyde 3-phosphate ⇌ D-Xylulose 5-phosphate + ribose 5 phosphate | cytosol | - | Soil535|Soil535.peg.1531 | -
MNXR106802_c | ATP + ribose 5 phosphate ⇌ H+ + AMP + 5-Phospho-alpha-D-ribose 1-diphosphate | cytosol | - | Soil535|Soil535.peg.2589 | -
MNXR102231_c | Diphosphate + Orotidine 5'-phosphate ⇌ Orotate + 5-Phospho-alpha-D-ribose 1-diphosphate | cytosol | - | Soil535|Soil535.peg.2007 | -
MNXR105142_c | Uracil + 5-Phospho-alpha-D-ribose 1-diphosphate → Diphosphate + UMP | cytosol | - | Soil535|Soil535.peg.1588 or Soil535|Soil535.peg.670 | -
MNXR95842_c | Diphosphate + N-(5-Phospho-D-ribosyl)anthranilate ⇌ 2 3 Hydroxyanthranilate + 5-Phospho-alpha-D-ribose 1-diphosphate | cytosol | - | Soil535|Soil535.peg.223 or Soil535|Soil535.peg.1383 | -
MNXR106707_c | H+ + NADH + 2 3 Hydroxyanthranilate + O2 ⇌ CO2 + 2 Ammonium + Catechol + NAD+ | cytosol | - | Soil535|Soil535.peg.2899 or Soil535|Soil535.peg.3322 or Soil535|Soil535.peg.2036 | -
MNXR96456_c | Catechol + O2 → H+ + 2-Hydroxymuconate semialdehyde | cytosol | - | Soil535|Soil535.peg.777 or Soil535|Soil535.peg.2265 or Soil535|Soil535.peg.4461 | -
MNXR125782_c | 2-Hydroxymuconate semialdehyde + H2O → 2 H+ + 2-Oxopent-4-enoate + Formate | cytosol | - | Soil535|Soil535.peg.4235 | -
MNXR126136_c | H2O + 2-Oxopent-4-enoate → 4-Hydroxy-2-oxopentanoate | cytosol | - | Soil535|Soil535.peg.1245 or Soil535|Soil535.peg.782 | -
MNXR100679_c | 4-Hydroxy-2-oxopentanoate → Pyruvate + Acetaldehyde | cytosol | - | - | -
MNXR95750_c | H2O + NADP+ + Acetaldehyde → 2 H+ + Acetate + NADPH | cytosol | - | Soil535|Soil535.peg.1091 or Soil535|Soil535.peg.4487 | -
MNXR141859_c | deoxyribose 5 phosphate ⇌ Glyceraldehyde 3-phosphate + Acetaldehyde | cytosol | - | Soil535|Soil535.peg.1053 | -
MNXR104918_c | Dihydroxyacetone phosphate ⇌ Glyceraldehyde 3-phosphate | cytosol | - | Soil535|Soil535.peg.1539 or Soil535|Soil535.peg.1540 or Soil535|Soil535.peg.562 | -
MNXR103369_c | D-Ribulose 5-phosphate + L-Glutamine + Glyceraldehyde 3-phosphate → H+ + Pyridoxal 5'-phosphate + 3 H2O + L-Glutamate + Phosphate | cytosol | - | Soil535|Soil535.peg.1618 or Soil535|Soil535.peg.1619 | -
MNXR138345_c | beta-D-Fructose 1,6-bisphosphate ⇌ Glyceraldehyde 3-phosphate + Dihydroxyacetone phosphate | cytosol | - | Soil535|Soil535.peg.2650 | -
MNXR104869_c | D-Xylulose 5-phosphate + D-Erythrose 4-phosphate ⇌ Glyceraldehyde 3-phosphate + 2 β-D-fructofuranose 6-phosphate | cytosol | - | Soil535|Soil535.peg.1531 | -
MNXR106811_c | H2O + NADP+ + Glyceraldehyde 3-phosphate → 2 H+ + 3-Phospho-D-glycerate + NADPH | cytosol | - | Soil535|Soil535.peg.1802 or Soil535|Soil535.peg.778 or Soil535|Soil535.peg.27 or Soil535|Soil535.peg.999 or Soil535|Soil535.peg.1054 or Soil535|Soil535.peg.3320 or Soil535|Soil535.peg.2092 or Soil535|Soil535.peg.1072 or Soil535|Soil535.peg.1247 or Soil535|Soil535.peg.4487 or Soil535|Soil535.peg.4542 or Soil535|Soil535.peg.4448 or Soil535|Soil535.peg.2134 or Soil535|Soil535.peg.2718 or Soil535|Soil535.peg.2147 | -
MNXR104715_c | 2 Sedoheptulose 7-phosphate + Glyceraldehyde 3-phosphate ⇌ D-Erythrose 4-phosphate + 2 β-D-fructofuranose 6-phosphate | cytosol | - | Soil535|Soil535.peg.1532 or Soil535|Soil535.peg.1533 | -
MNXR95167_c | β-D-fructofuranose + ATP ⇌ H+ + ADP + β-D-fructofuranose 6-phosphate | cytosol | - | Soil535|Soil535.peg.2449 | -
MNXR115892_c | 2 β-D-fructofuranose 6-phosphate + Phosphate → H2O + D-Erythrose 4-phosphate + Acetyl phosphate | cytosol | - | Soil535|Soil535.peg.2399 | -
MNXR138698_c | ATP + 2 β-D-fructofuranose 6-phosphate → H+ + ADP + beta-D-Fructose 1,6-bisphosphate | cytosol | - | Soil535|Soil535.peg.1065 | -
MNXR138109_c | H2O + beta-D-Fructose 1,6-bisphosphate → 2 β-D-fructofuranose 6-phosphate + Phosphate | cytosol | - | Soil535|Soil535.peg.2651 or Soil535|Soil535.peg.2652 | -
MNXR116180_c | hexulose 6-phosphate ⇌ 2 β-D-fructofuranose 6-phosphate | cytosol | - | Soil535|Soil535.peg.2049 | -
MNXR101382_c | CPD-15979 ⇌ 2 β-D-fructofuranose 6-phosphate | cytosol | - | Soil535|Soil535.peg.823 or Soil535|Soil535.peg.884 or Soil535|Soil535.peg.4377 | -
MNXR101311_c | NAD+ + D-Mannitol 1-phosphate ⇌ H+ + NADH + 2 β-D-fructofuranose 6-phosphate | cytosol | - | Soil535|Soil535.peg.3125 | -
MNXR139083_c | Diphosphate + 2 β-D-fructofuranose 6-phosphate ⇌ H+ + Phosphate + beta-D-Fructose 1,6-bisphosphate | cytosol | - | Soil535|Soil535.peg.1065 | -
MNXR139669_c | ADP + 2 β-D-fructofuranose 6-phosphate ⇌ H+ + AMP + beta-D-Fructose 1,6-bisphosphate | cytosol | - | Soil535|Soil535.peg.3597 | -
MNXR102535_c | 2 D-Glucose 6-phosphate ⇌ 2 β-D-fructofuranose 6-phosphate | cytosol | - | Soil535|Soil535.peg.1532 or Soil535|Soil535.peg.1533 | -
MNXR138998_c | ATP + 2 D-Fructose ⇌ ADP + 2 β-D-fructofuranose 6-phosphate | cytosol | - | Soil535|Soil535.peg.2449 | -
MNXR102536_c | alpha-D-glucose 6-phosphate ⇌ 2 β-D-fructofuranose 6-phosphate | cytosol | - | Soil535|Soil535.peg.1532 or Soil535|Soil535.peg.1533 | -
MNXR99910_c | Beta D glucose 6 phosphate C6H11O9P ⇌ 2 β-D-fructofuranose 6-phosphate | cytosol | - | Soil535|Soil535.peg.1532 or Soil535|Soil535.peg.1533 | -
MNXR114174_c | H2O + Glyceraldehyde 3-phosphate + NAD+ → 2 H+ + NADH + 3-Phospho-D-glycerate | cytosol | - | Soil535|Soil535.peg.1802 or Soil535|Soil535.peg.778 or Soil535|Soil535.peg.27 or Soil535|Soil535.peg.999 or Soil535|Soil535.peg.1054 or Soil535|Soil535.peg.2092 or Soil535|Soil535.peg.1072 or Soil535|Soil535.peg.1247 or Soil535|Soil535.peg.4448 or Soil535|Soil535.peg.2134 | -
MNXR99876_c | H+ + NADH + Dihydroxyacetone phosphate → Glycerol 3-phosphate + NAD+ | cytosol | - | Soil535|Soil535.peg.4298 | -
MNXR99875_c | FAD + Glycerol 3-phosphate ⇌ FADH2 + Dihydroxyacetone phosphate | cytosol | - | Soil535|Soil535.peg.2768 | -
MNXR99462_c | L Xylulose 1 phosphate ⇌ Glycolaldehyde + Dihydroxyacetone phosphate | cytosol | - | Soil535|Soil535.peg.520 | -
MNXR100060_c | H2O + Glycolaldehyde + NAD+ → 2 H+ + NADH + Glycolate | cytosol | - | Soil535|Soil535.peg.1802 | -
MNXR100340_c | Glycolate + Menaquinone 8 → Menaquinol 8 + Glyoxylate | cytosol | - | Soil535|Soil535.peg.4003 | -
MNXR100341_c | 2-Demethylmenaquinone 8 + Glycolate → 2-Demethylmenaquinol 8 + Glyoxylate | cytosol | - | Soil535|Soil535.peg.4003 | -
MNXR115944_c | Glycolate + 2 an oxidized unknown electron carrier → Glyoxylate + a reduced unknown electron carrier | cytosol | - | Soil535|Soil535.peg.1088 or Soil535|Soil535.peg.4003 | -
MNXR95726_c | H+ + NADPH + Acetaldehyde → Ethanol + NADP+ | cytosol | - | Soil535|Soil535.peg.2955 or Soil535|Soil535.peg.3500 or Soil535|Soil535.peg.2951 or Soil535|Soil535.peg.2210 | -
MNXR106810_c | Alpha-D-Ribose 1-phosphate ⇌ 3 ribose 5 phosphate | cytosol | - | Soil535|Soil535.peg.583 or Soil535|Soil535.peg.835 or Soil535|Soil535.peg.893 or Soil535|Soil535.peg.3136 | -
MNXR107093_c | D-Xylulose 5-phosphate + Phosphate → H2O + Acetyl phosphate + Glyceraldehyde 3-phosphate | cytosol | - | Soil535|Soil535.peg.2399 | -
MNXR102510_c | Sedoheptulose 7-phosphate + ATP ⇌ H+ + Sedoheptulose 1,7-bisphosphate + ADP | cytosol | - | Soil535|Soil535.peg.1065 | -
MNXR104279_c | Sedoheptulose 1,7-bisphosphate + H2O → 2 Sedoheptulose 7-phosphate + Phosphate | cytosol | - | Soil535|Soil535.peg.2652 | -
MNXR104084_c | Alpha-D-Ribose 5-phosphate ⇌ D-Ribulose 5-phosphate | cytosol | - | Soil535|Soil535.peg.3726 or Soil535|Soil535.peg.543 or Soil535|Soil535.peg.561 | -
MNXR103432_c | ATP + D Ribulose ⇌ H+ + D-Ribulose 5-phosphate + ADP | cytosol | - | Soil535|Soil535.peg.2219 | -
MNXR123390_c | H+ + NADH + D-Ribulose 5-phosphate → H2O + 1-deoxy-D-xylulose 5-phosphate + NAD+ | cytosol | - | Soil535|Soil535.peg.241 or Soil535|Soil535.peg.1149 or Soil535|Soil535.peg.4389 | -
MNXR102439_c | 1-deoxy-D-xylulose 5-phosphate + O-Phospho-4-hydroxy-L-threonine + NAD+ → H+ + NADH + CO2 + 2 H2O + Pyridoxine 5'-phosphate + Phosphate | cytosol | - | Soil535|Soil535.peg.565 | -
MNXR102438_c | O2 + Pyridoxine 5'-phosphate → Pyridoxal 5'-phosphate + Hydrogen peroxide | cytosol | - | Soil535|Soil535.peg.3501 | -
MNXR102440_c | H2O + Pyridoxine 5'-phosphate → Pyridoxine + Phosphate | cytosol | - | Soil535|Soil535.peg.2001 or Soil535|Soil535.peg.592 | -
MNXR103363_c | O2 + Pyridoxine → Hydrogen peroxide + Pyridoxal | cytosol | - | Soil535|Soil535.peg.3501 | -
MNXR116179_c | hexulose 6-phosphate ⇌ D-Ribulose 5-phosphate + Formaldehyde | cytosol | - | Soil535|Soil535.peg.2049 | -
MNXR95708_c | Methanol + NAD+ ⇌ H+ + NADH + Formaldehyde | cytosol | - | Soil535|Soil535.peg.2027 | -
MNXR110040_c | H2O + methylamine + O2 ⇌ 2 Ammonium + Hydrogen peroxide + Formaldehyde | cytosol | - | Soil535|Soil535.peg.665 or Soil535|Soil535.peg.1794 | -
MNXR140148_c | D-Ribose + ATP → H+ + ADP + 3 ribose 5 phosphate | cytosol | - | Soil535|Soil535.peg.2005 | -
MNXR103349_c | Xanthosine + Phosphate → Xanthine + Alpha-D-Ribose 1-phosphate | cytosol | - | Soil535|Soil535.peg.836 | -
MNXR103345_c | Guanosine + Phosphate ⇌ Guanine + Alpha-D-Ribose 1-phosphate | cytosol | - | Soil535|Soil535.peg.836 | -
MNXR100464_c | H+ + H2O + Guanine → Ammonium + Xanthine | cytosol | - | Soil535|Soil535.peg.3029 | -
MNXR103346_c | Deoxyguanosine + Phosphate ⇌ Guanine + 2-deoxy-alpha-D-ribose 1-phosphate | cytosol | - | Soil535|Soil535.peg.836 | -
MNXR103344_c | Deoxyadenosine + Phosphate ⇌ Adenine + 2-deoxy-alpha-D-ribose 1-phosphate | cytosol | - | Soil535|Soil535.peg.836 | -
MNXR103116_c | 2-deoxy-alpha-D-ribose 1-phosphate ⇌ 2-Deoxy-D-ribose 5-phosphate | cytosol | - | Soil535|Soil535.peg.3136 | -
MNXR97787_c | 2-Deoxy-D-ribose 5-phosphate → Glyceraldehyde 3-phosphate + Acetaldehyde | cytosol | - | Soil535|Soil535.peg.1053 | -
MNXR103377_c | Uridine + Phosphate ⇌ Uracil + Alpha-D-Ribose 1-phosphate | cytosol | - | Soil535|Soil535.peg.830 | -
MNXR103376_c | Cytidine + Phosphate ⇌ Alpha-D-Ribose 1-phosphate + Cytosine | cytosol | - | Soil535|Soil535.peg.830 | -
MNXR96927_c | H+ + H2O + Cytosine → Ammonium + Uracil | cytosol | - | Soil535|Soil535.peg.673 | -
MNXR100830_c | IMP + H2O + NAD+ ⇌ H+ + NADH + XMP | cytosol | - | Soil535|Soil535.peg.924 or Soil535|Soil535.peg.2764 | -
MNXR100384_c | H2O + XMP + ATP + L-Glutamine → 2 H+ + Diphosphate + GMP + AMP + L-Glutamate | cytosol | - | Soil535|Soil535.peg.674 | -
MNXR100383_c | Ammonium + XMP + ATP → 2 H+ + Diphosphate + GMP + AMP | cytosol | - | Soil535|Soil535.peg.674 | -
MNXR97421_c | (S)-Dihydroorotate + Menaquinone 8 → Menaquinol 8 + Orotate | cytosol | - | Soil535|Soil535.peg.3212 | -
MNXR99213_c | FADH2 + Menaquinone 8 → Menaquinol 8 + FAD | cytosol | - | Soil535|Soil535.peg.1140 | -
MNXR101441_c | Menaquinone 8 + L-Malate → Menaquinol 8 + Oxaloacetate | cytosol | - | Soil535|Soil535.peg.711 | -
MNXR103099_c | ATP + Oxaloacetate → CO2 + ADP + Phosphoenolpyruvate | cytosol | - | Soil535|Soil535.peg.794 | -
MNXR100460_c | H+ + GDP + Phosphoenolpyruvate → Pyruvate + GTP | cytosol | - | Soil535|Soil535.peg.1560 | -
MNXR97145_c | H+ + DADP + Phosphoenolpyruvate → Pyruvate + DATP | cytosol | - | Soil535|Soil535.peg.1560 | -
MNXR95613_c | H+ + DGDP + Phosphoenolpyruvate → Pyruvate + DGTP | cytosol | - | Soil535|Soil535.peg.1560 | -
MNXR102049_c | H2O + DGTP → H+ + Diphosphate + DGMP | cytosol | - | Soil535|Soil535.peg.1066 or Soil535|Soil535.peg.2603 | -
MNXR97320_c | ATP + DGMP ⇌ DGDP + ADP | cytosol | - | Soil535|Soil535.peg.1581 | -
MNXR96118_c | ATP + DGDP → DGTP + ADP | cytosol | - | Soil535|Soil535.peg.1510 or Soil535|Soil535.peg.3117 | -
MNXR102057_c | H2O + DGTP → H+ + Inorganic triphosphate + Deoxyguanosine | cytosol | - | Soil535|Soil535.peg.3159 | -
MNXR95451_c | AMP + Inorganic triphosphate ⇌ Diphosphate + ADP | cytosol | - | Soil535|Soil535.peg.3117 | -
MNXR103069_c | H2O + Inorganic triphosphate → H+ + Diphosphate + Phosphate | cytosol | - | Soil535|Soil535.peg.2617 | -
MNXR102038_c | H2O + DGMP → Deoxyguanosine + Phosphate | cytosol | - | Soil535|Soil535.peg.2389 | -
MNXR97508_c | H+ + FAD + L-Malate ⇌ FADH2 + Oxaloacetate | cytosol | - | Soil535|Soil535.peg.711 | -
MNXR107146_c | Oxaloacetate + Pretyrosine ⇌ L-Aspartate + Prephenate | cytosol | - | Soil535|Soil535.peg.2145 or Soil535|Soil535.peg.118 | -
MNXR96077_c | H+ + L-Aspartate → CO2 + Beta-Alanine | cytosol | - | Soil535|Soil535.peg.283 or Soil535|Soil535.peg.4201 | -
MNXR96088_c | H2O + O2 + L-Aspartate → Ammonium + Hydrogen peroxide + Oxaloacetate | cytosol | - | Soil535|Soil535.peg.2682 | -
MNXR101715_c | O2 + (S)-malate ⇌ Hydrogen peroxide + Oxaloacetate | cytosol | - | Soil535|Soil535.peg.711 | -
MNXR97508_c | FAD + (S)-malate ⇌ FADH2 + Oxaloacetate | cytosol | - | Soil535|Soil535.peg.711 | -
MNXR97508_c_r | FADH2 + Oxaloacetate → FAD + (S)-malate | cytosol | - | Soil535|Soil535.peg.711 | -
MNXR99705_c | (S)-malate ⇌ H2O + Fumarate | cytosol | - | Soil535|Soil535.peg.2640 | -
MNXR99636_c | FADH2 + Fumarate → H+ + Succinate + FAD | cytosol | - | Soil535|Soil535.peg.822 or (Soil535|Soil535.peg.821 and Soil535|Soil535.peg.819 and Soil535|Soil535.peg.820) or Soil535|Soil535.peg.2238 | -
MNXR99705_c_r | H2O + Fumarate → (S)-malate | cytosol | - | Soil535|Soil535.peg.2640 | -
MNXR96091_c | Ubiquinone-8 + L-Aspartate → H+ + Ubiquinol-8 + Iminoaspartate | cytosol | - | Soil535|Soil535.peg.2682 | -
MNXR96094_c | O2 + L-Aspartate → H+ + Hydrogen peroxide + Iminoaspartate | cytosol | - | Soil535|Soil535.peg.2682 | -
MNXR96099_c | L-Aspartate → Ammonium + Fumarate | cytosol | - | Soil535|Soil535.peg.1076 | -
MNXR96085_c | ATP + L-Aspartate → 4-Phospho-L-aspartate + ADP | cytosol | - | Soil535|Soil535.peg.690 | -
MNXR96039_c | H+ + 4-Phospho-L-aspartate + NADPH → L-Aspartate 4-semialdehyde + NADP+ + Phosphate | cytosol | - | Soil535|Soil535.peg.691 | -
MNXR103121_c | Prephenate + NAD+ → NADH + CO2 + 3-(4-Hydroxyphenyl)pyruvate | cytosol | - | Soil535|Soil535.peg.1967 or Soil535|Soil535.peg.4510 | -
MNXR138717_c | H+ + Prephenate → CO2 + H2O + Phenylpyruvate | cytosol | - | Soil535|Soil535.peg.1967 or Soil535|Soil535.peg.585 | -
MNXR126086_c | H+ + Prephenate → CO2 + 3-phenyl-2-oxopropanoate + H2O | cytosol | - | Soil535|Soil535.peg.585 | -
MNXR101863_c | H+ + NADH + Menaquinone 8 → Menaquinol 8 + NAD+ | cytosol | - | Soil535|Soil535.peg.2612 | -
MNXR101876_c | H+ + NADH + 2-Demethylmenaquinone 8 → 2-Demethylmenaquinol 8 + NAD+ | cytosol | - | Soil535|Soil535.peg.2612 | -
MNXR97079_c | ATP + Deoxyadenosine → H+ + DAMP + ADP | cytosol | - | - | -
MNXR96117_c | ATP + DAMP → DADP + ADP | cytosol | - | Soil535|Soil535.peg.3117 | -
MNXR104063_c | GDP + Glutaredoxin (reduced) → H2O + DGDP + Glutaredoxin (oxidized) | cytosol | - | Soil535|Soil535.peg.2232 or (Soil535|Soil535.peg.2232 and Soil535|Soil535.peg.2234) | -
MNXR104067_c | UDP + Glutaredoxin (reduced) → H2O + DUDP + Glutaredoxin (oxidized) | cytosol | - | Soil535|Soil535.peg.2232 or (Soil535|Soil535.peg.2232 and Soil535|Soil535.peg.2234) | -
MNXR101936_c | CDP + ATP → CTP + ADP | cytosol | - | Soil535|Soil535.peg.1510 or Soil535|Soil535.peg.3117 | -
MNXR97158_c | H+ + CTP + 1,2-sn-glycerol 3-phosphate → Diphosphate + Cdp diacylglycerol (C16:0, C19:0) | cytosol | - | Soil535|Soil535.peg.3663 | -
MNXR96504_c | H2O + Cdp diacylglycerol (C16:0, C19:0) → 2 H+ + CMP + 1,2-sn-glycerol 3-phosphate | cytosol | - | - | -
MNXR97167_c | H+ + CTP + 1,2-sn-glycerol 3-phosphate → Diphosphate + Cdp diacylglycerol (C19:0, C19:0) | cytosol | - | Soil535|Soil535.peg.3663 | -
MNXR96508_c | H2O + Cdp diacylglycerol (C19:0, C19:0) → 2 H+ + CMP + 1,2-sn-glycerol 3-phosphate | cytosol | - | - | -
MNXR97202_c | H+ + H2O + CTP → UTP + Ammonium | cytosol | - | Soil535|Soil535.peg.4432 | -
MNXR96944_c | UTP + Ammonium + ATP → 2 H+ + CTP + ADP + Phosphate | cytosol | - | Soil535|Soil535.peg.4517 | -
MNXR102045_c | H2O + CTP → H+ + CDP + Phosphate | cytosol | - | Soil535|Soil535.peg.918 | -
MNXR102053_c | H2O + CTP → H+ + Diphosphate + CMP | cytosol | - | Soil535|Soil535.peg.2603 or Soil535|Soil535.peg.2867 or Soil535|Soil535.peg.4153 | -
MNXR96945_c | UTP + H2O + ATP + L-Glutamine → 2 H+ + CTP + ADP + L-Glutamate + Phosphate | cytosol | - | Soil535|Soil535.peg.4517 | -
MNXR138471_c | H+ + UTP + Alpha-D-Galactose 1-phosphate ⇌ Diphosphate + UDPgalactose | cytosol | - | Soil535|Soil535.peg.2852 | -
MNXR138907_c | UDPglucose ⇌ UDPgalactose | cytosol | - | Soil535|Soil535.peg.2411 or Soil535|Soil535.peg.2447 or Soil535|Soil535.peg.887 | -
MNXR100022_c | H+ + UTP + D-Glucose 1-phosphate → Diphosphate + UDPglucose | cytosol | - | Soil535|Soil535.peg.2935 | -
MNXR104927_c | D-Glucose 6-phosphate + UDPglucose → H+ + UDP + Alpha,alpha'-Trehalose 6-phosphate | cytosol | - | Soil535|Soil535.peg.4246 | -
MNXR138351_c | H2O + Alpha,alpha'-Trehalose 6-phosphate → D-Glucose 6-phosphate + D-Fructose | cytosol | - | Soil535|Soil535.peg.2989 | -
MNXR138514_c | ATP + D-Fructose → H+ + ADP + D-Fructose 6-phosphate | cytosol | - | Soil535|Soil535.peg.1298 or Soil535|Soil535.peg.2449 or Soil535|Soil535.peg.2815 | -
MNXR138924_c | D-Glucose ⇌ D-Fructose | cytosol | - | Soil535|Soil535.peg.4124 | -
MNXR142010_c | 6 Phosphosucrose + H2O ⇌ D-Glucose 6-phosphate + D-Fructose | cytosol | - | Soil535|Soil535.peg.40 or Soil535|Soil535.peg.318 or Soil535|Soil535.peg.552 | -
MNXR140069_c | D-glucopyranose ⇌ D-Fructose | cytosol | - | Soil535|Soil535.peg.564 | -
MNXR139210_c | Stachyose + H2O ⇌ Manninotriose + 2 D-Fructose | cytosol | - | Soil535|Soil535.peg.318 | -
MNXR101747_c | H2O + Manninotriose ⇌ Melibiose + D-Galactose | cytosol | - | Soil535|Soil535.peg.101 or Soil535|Soil535.peg.3606 or Soil535|Soil535.peg.3831 or Soil535|Soil535.peg.138 or Soil535|Soil535.peg.3393 or Soil535|Soil535.peg.2293 or Soil535|Soil535.peg.1301 | -
MNXR97317_c | Melibiose + H2O ⇌ D-Galactose + D-Glucose | cytosol | - | Soil535|Soil535.peg.2293 or Soil535|Soil535.peg.138 or Soil535|Soil535.peg.3393 or Soil535|Soil535.peg.1301 or Soil535|Soil535.peg.3606 or Soil535|Soil535.peg.101 or Soil535|Soil535.peg.3831 | -
MNXR99985_c | ATP + D-Galactose ⇌ H+ + Alpha-D-Galactose 1-phosphate + ADP | cytosol | - | Soil535|Soil535.peg.2851 | -
MNXR100014_c | H+ + UTP + Alpha-D-Galactose 1-phosphate ⇌ Diphosphate + UDP-alpha-D-galactose | cytosol | - | Soil535|Soil535.peg.2852 | -
MNXR105057_c | UDPglucose ⇌ UDP-alpha-D-galactose | cytosol | - | Soil535|Soil535.peg.887 | -
MNXR140062_c | Alpha-D-Galactose 1-phosphate + UDPglucose ⇌ UDP-alpha-D-galactose + α-D-glucopyranose 1-phosphate | cytosol | - | Soil535|Soil535.peg.2852 | -
MNXR140129_c | α-D-glucopyranose 1-phosphate ⇌ D-Glucose 6-phosphate | cytosol | - | Soil535|Soil535.peg.583 | -
MNXR99907_c | D-Glucose 6-phosphate + NADP+ ⇌ H+ + 6-phospho-D-glucono-1,5-lactone + NADPH | cytosol | - | Soil535|Soil535.peg.1534 or Soil535|Soil535.peg.3929 | -
MNXR102539_c | H2O + 6-phospho-D-glucono-1,5-lactone → H+ + 6-Phospho-D-gluconate | cytosol | - | Soil535|Soil535.peg.1536 or Soil535|Soil535.peg.2916 | -
MNXR102540_c | 6-Phospho-2-dehydro-D-gluconate + NADPH ⇌ 2 H+ + 6-Phospho-D-gluconate + NADP+ | cytosol | - | Soil535|Soil535.peg.517 | -
MNXR97898_c | 6-Phospho-D-gluconate → H2O + 2-Dehydro-3-deoxy-D-gluconate 6-phosphate | cytosol | - | Soil535|Soil535.peg.4247 | -
MNXR97897_c | 2-Dehydro-3-deoxy-D-gluconate 6-phosphate → Pyruvate + Glyceraldehyde 3-phosphate | cytosol | - | Soil535|Soil535.peg.3452 or Soil535|Soil535.peg.699 | -
MNXR113581_c | 6-Phospho-D-gluconate + NAD+ → NADH + CO2 + D-Ribulose 5-phosphate | cytosol | - | Soil535|Soil535.peg.2595 | -
MNXR107282_c | 6-Phospho-D-gluconate + NAD+ ⇌ H+ + NADH + 6-Phospho-2-dehydro-D-gluconate | cytosol | - | Soil535|Soil535.peg.4259 | -
MNXR99903_c | NADP+ + Beta D glucose 6 phosphate C6H11O9P ⇌ H+ + 6-phospho-D-glucono-1,5-lactone + NADPH | cytosol | - | Soil535|Soil535.peg.3929 or Soil535|Soil535.peg.1534 | -
MNXR114219_c | Beta D glucose 6 phosphate C6H11O9P + NAD+ ⇌ H+ + NADH + 6-phospho-D-glucono-1,5-lactone | cytosol | - | Soil535|Soil535.peg.1534 | -
MNXR101571_c | D-Glucose 6-phosphate → 1D-myo-Inositol 1-phosphate | cytosol | - | - | -
MNXR101570_c | H2O + 1D-myo-Inositol 1-phosphate → Myo-Inositol + Phosphate | cytosol | - | Soil535|Soil535.peg.3837 | -
MNXR100838_c | Myo-Inositol + NADP+ ⇌ H+ + NADPH + 2-Inosose | cytosol | - | Soil535|Soil535.peg.3526 or Soil535|Soil535.peg.610 | -
MNXR100843_c | ATP + 2-Inosose → 2 H+ + Malonate semialdehyde + ADP + Dihydroxyacetone phosphate | cytosol | - | Soil535|Soil535.peg.2828 and Soil535|Soil535.peg.4230 and Soil535|Soil535.peg.604 and Soil535|Soil535.peg.605 | -
MNXR101737_c | H+ + Malonate semialdehyde + NADPH → NADP+ + 3-hydroxypropanoate | cytosol | - | Soil535|Soil535.peg.940 | -
MNXR112719_c | CoA + ATP + 3-hydroxypropanoate → Diphosphate + 3 Hydroxypropanoyl CoA + AMP | cytosol | - | Soil535|Soil535.peg.751 | -
MNXR94900_c | 3 Hydroxypropanoyl CoA + H2O → H+ + CoA + 3-hydroxypropanoate | cytosol | - | Soil535|Soil535.peg.419 | -
MNXR106650_c | CoA + Malonate semialdehyde + NADP+ ⇌ CO2 + Acetyl-CoA + NADPH | cytosol | - | Soil535|Soil535.peg.2017 or Soil535|Soil535.peg.2147 or Soil535|Soil535.peg.603 | -
RXN-20154_c | Acetyl-CoA + a [protein]-L-cysteine ⇌ CoA + a [protein] S-acetyl-L-cysteine | cytosol | - | Soil535|Soil535.peg.348 | -
MNXR109490_c | Acetyl-CoA + D-Glucosamine 1-phosphate → H+ + CoA + N-acetyl-alpha-D-glucosamine 1-phosphate | cytosol | - | Soil535|Soil535.peg.2588 | -
MNXR106519_c | H+ + UTP + N-acetyl-alpha-D-glucosamine 1-phosphate → Diphosphate + 2 UDP-N-acetyl-D-glucosamine | cytosol | - | Soil535|Soil535.peg.2588 | -
MNXR112349_c | 2 UDP-N-acetyl-D-glucosamine + di-trans,octa-cis-undecaprenyl phosphate → Undecaprenyl diphospho N acetyl glucosamine + UMP | cytosol | - | Soil535|Soil535.peg.980 | -
MNXR137940_c | 2-Inosose → DKDI + H2O | cytosol | - | Soil535|Soil535.peg.615 or Soil535|Soil535.peg.606 or Soil535|Soil535.peg.4230 | -
MNXR139624_c | DKDI + H2O → H+ + 5 Deoxy glucuronic acid | cytosol | - | Soil535|Soil535.peg.605 | -
MNXR112047_c | 5 Deoxy glucuronic acid ⇌ DKH | cytosol | - | Soil535|Soil535.peg.604 | -
MNXR134433_c | DKH + ATP ⇌ H+ + ADP + DKHP | cytosol | - | Soil535|Soil535.peg.2829 and Soil535|Soil535.peg.604 | -
MNXR97071_c | DKH + ATP → H+ + 5-dehydro-2-deoxy-D-gluconate 6-phosphate + ADP | cytosol | - | Soil535|Soil535.peg.2449 | -
MNXR97072_c | 5-dehydro-2-deoxy-D-gluconate 6-phosphate → Malonate semialdehyde + Dihydroxyacetone phosphate | cytosol | - | Soil535|Soil535.peg.3598 | -
MNXR138244_c | DKDI + H2O → H+ + DKH | cytosol | - | Soil535|Soil535.peg.605 | -
MNXR113349_c | scyllo-inositol + NAD+ ⇌ H+ + NADH + 2 2-Inosose | cytosol | - | Soil535|Soil535.peg.607 | -
MNXR113350_c | scyllo-inositol + NADP+ ⇌ H+ + NADPH + 2 2-Inosose | cytosol | - | Soil535|Soil535.peg.770 | -
MNXR100842_c | Myo-Inositol + NAD+ → H+ + NADH + 2-Inosose | cytosol | - | Soil535|Soil535.peg.4196 or Soil535|Soil535.peg.607 | -
MNXR102548_c | D-Glucose 1-phosphate ⇌ D-Glucose 6-phosphate | cytosol | - | Soil535|Soil535.peg.1435 or Soil535|Soil535.peg.583 | -
MNXR99912_c | D-Glucose + Phosphate ⇌ D-Glucose 6-phosphate + H2O | cytosol | - | Soil535|Soil535.peg.1347 | -
MNXR99909_c | D-Glucose 6-phosphate ⇌ Beta D glucose 6 phosphate C6H11O9P | cytosol | - | Soil535|Soil535.peg.1533 | -
MNXR102549_c | Beta D glucose 6 phosphate C6H11O9P ⇌ Beta D Glucose 1 phosphate C6H11O9P | cytosol | - | - | -
MNXR107696_c | TRHL + Phosphate ⇌ D-Glucose + Beta D Glucose 1 phosphate C6H11O9P | cytosol | - | Soil535|Soil535.peg.231 and Soil535|Soil535.peg.231 | -
MNXR100612_c | ATP + D-Glucose → H+ + D-Glucose 6-phosphate + ADP | cytosol | - | Soil535|Soil535.peg.1262 or Soil535|Soil535.peg.2175 or Soil535|Soil535.peg.2830 or Soil535|Soil535.peg.3242 or Soil535|Soil535.peg.705 | -
MNXR121971_c | 2 D-Glucose 6-phosphate + ADPglucose → H+ + 2 Alpha,alpha'-Trehalose 6-phosphate + ADP | cytosol | - | Soil535|Soil535.peg.4246 | -
MNXR138878_c | H2O + Alpha,alpha'-Trehalose 6-phosphate → Phosphate + Trehalose | cytosol | - | Soil535|Soil535.peg.4505 | -
MNXR138644_c | Trehalose ⇌ Maltose | cytosol | - | Soil535|Soil535.peg.2467 | -
MNXR101350_c | Maltose + H2O → 2 D-Glucose | cytosol | - | Soil535|Soil535.peg.2247 | -
MNXR95163_c | TRHL + H2O ⇌ 2 D-Glucose | cytosol | - | Soil535|Soil535.peg.3358 | -
MNXR104925_c | H2O + 2 Alpha,alpha'-Trehalose 6-phosphate ⇌ 2 D-Glucose 6-phosphate + D-Glucose | cytosol | - | Soil535|Soil535.peg.2247 or Soil535|Soil535.peg.3827 or Soil535|Soil535.peg.3840 or Soil535|Soil535.peg.547 or Soil535|Soil535.peg.2989 | -
R11791_c | H2O + Isomaltose ⇌ beta D Glucose + D-Glucose | cytosol | - | Soil535|Soil535.peg.1914 | -
MNXR107082_c | α-D-glucopyranose ⇌ beta D Glucose | cytosol | - | Soil535|Soil535.peg.137 | -
MNXR107081_c | beta D Glucose + ATP ⇌ Beta D glucose 6 phosphate C6H11O9P + ADP | cytosol | - | Soil535|Soil535.peg.3242 or Soil535|Soil535.peg.2830 | -
MNXR99911_c | alpha-D-glucose 6-phosphate ⇌ Beta D glucose 6 phosphate C6H11O9P | cytosol | - | Soil535|Soil535.peg.1532 or Soil535|Soil535.peg.1533 | -
MNXR113425_c | H2O + linamarin ⇌ beta D Glucose + 2-hydroxy-2-methylpropanenitrile | cytosol | - | Soil535|Soil535.peg.3629 or Soil535|Soil535.peg.576 or Soil535|Soil535.peg.478 or Soil535|Soil535.peg.3570 or Soil535|Soil535.peg.2087 or Soil535|Soil535.peg.4116 or Soil535|Soil535.peg.3503 or Soil535|Soil535.peg.2281 or Soil535|Soil535.peg.472 or Soil535|Soil535.peg.3315 or Soil535|Soil535.peg.479 or Soil535|Soil535.peg.4059 | -
MNXR101717_c | Maltose + Phosphate → D-Glucose + Beta D Glucose 1 phosphate C6H11O9P | cytosol | - | Soil535|Soil535.peg.231 | -
MNXR140109_c | 3 Maltose + Phosphate ⇌ Beta D Glucose 1 phosphate C6H11O9P + D-glucopyranose | cytosol | - | Soil535|Soil535.peg.231 | -
MNXR140070_c | ATP + D-glucopyranose → H+ + 2 D-Glucose 6-phosphate + ADP | cytosol | - | Soil535|Soil535.peg.1262 or Soil535|Soil535.peg.1269 or Soil535|Soil535.peg.1298 or Soil535|Soil535.peg.2175 or Soil535|Soil535.peg.2810 or Soil535|Soil535.peg.2815 or Soil535|Soil535.peg.2830 or Soil535|Soil535.peg.3242 or Soil535|Soil535.peg.3565 | -
MNXR140071_c | NAD+ + D-glucopyranose ⇌ H+ + NADH + D-glucono-1,5-lactone | cytosol | - | Soil535|Soil535.peg.1071 or Soil535|Soil535.peg.531 or Soil535|Soil535.peg.1772 | -
MNXR140072_c | NADP+ + D-glucopyranose → H+ + D-glucono-1,5-lactone + NADPH | cytosol | - | Soil535|Soil535.peg.1071 or Soil535|Soil535.peg.531 or Soil535|Soil535.peg.1772 | -
MNXR140006_c | TRHL + Phosphate ⇌ Beta D Glucose 1 phosphate C6H11O9P + D-glucopyranose | cytosol | - | Soil535|Soil535.peg.231 | -
MNXR140643_c | ADP + D-glucopyranose → H+ + AMP + 2 D-Glucose 6-phosphate | cytosol | - | Soil535|Soil535.peg.3597 | -
MNXR113342_c | 3 Maltose + ATP → H+ + alpha-Maltose 1-phosphate + ADP | cytosol | - | Soil535|Soil535.peg.2467 | -
MNXR114824_c | ADPglucose + α-D-glucopyranose 1-phosphate ⇌ alpha-Maltose 1-phosphate + ADP | cytosol | - | Soil535|Soil535.peg.1458 | -
MNXR140588_c | 3 Maltose + H2O → 2 D-glucopyranose | cytosol | - | Soil535|Soil535.peg.2247 or Soil535|Soil535.peg.3827 or Soil535|Soil535.peg.3840 or Soil535|Soil535.peg.547 | -
MNXR101757_c | 3 Maltose ⇌ TRHL | cytosol | - | Soil535|Soil535.peg.2247 or Soil535|Soil535.peg.3827 or Soil535|Soil535.peg.3840 or Soil535|Soil535.peg.547 | -
MNXR124067_c | TRHL + H2O → beta D Glucose + α-D-glucopyranose | cytosol | - | Soil535|Soil535.peg.3930 | -
MNXR104242_c | 2 Sucrose + H2O ⇌ β-D-fructofuranose + α-D-glucopyranose | cytosol | - | Soil535|Soil535.peg.2247 or Soil535|Soil535.peg.3827 or Soil535|Soil535.peg.3840 or Soil535|Soil535.peg.547 or Soil535|Soil535.peg.318 | -
MNXR112529_c | ADP + α-D-glucopyranose ⇌ AMP + alpha-D-glucose 6-phosphate | cytosol | - | Soil535|Soil535.peg.3597 | -
MNXR105077_c | alpha-D-glucose 6-phosphate + UDPglucose ⇌ UDP + 2 Alpha,alpha'-Trehalose 6-phosphate | cytosol | - | Soil535|Soil535.peg.4246 | -
MNXR104926_c | H2O + Alpha,alpha'-Trehalose 6-phosphate → TRHL + Phosphate | cytosol | - | Soil535|Soil535.peg.4505 | -
MNXR141020_c | H2O + 2 Alpha,alpha'-Trehalose 6-phosphate → 2 D-Glucose 6-phosphate + D-glucopyranose | cytosol | - | Soil535|Soil535.peg.547 or Soil535|Soil535.peg.2247 or Soil535|Soil535.peg.3827 or Soil535|Soil535.peg.3840 | -
MNXR107312_c | ⇌ 3 Maltose | cytosol | - | Soil535|Soil535.peg.3795 or Soil535|Soil535.peg.2247 or Soil535|Soil535.peg.3827 or Soil535|Soil535.peg.3840 or Soil535|Soil535.peg.547 or Soil535|Soil535.peg.3844 | -
MNXR140642_c | α-D-glucopyranose 1-phosphate + a phosphorylated phosphoglucomutase → α-glucose 1,6-bisphosphate + a phosphoglucomutase | cytosol | - | Soil535|Soil535.peg.583 | -
MNXR120568_c | α-glucose 1,6-bisphosphate + a phosphoglucomutase → D-Glucose 6-phosphate + a phosphorylated phosphoglucomutase | cytosol | - | Soil535|Soil535.peg.583 | -
MNXR140068_c | H+ + UTP + α-D-glucopyranose 1-phosphate ⇌ Diphosphate + UDPglucose | cytosol | - | Soil535|Soil535.peg.2935 | -
MNXR105063_c | H2O + 2 NAD+ + UDPglucose → 3 H+ + 2 NADH + UDP-D-glucuronate | cytosol | - | Soil535|Soil535.peg.721 | -
MNXR100233_c | UDP-D-glucuronate + L-Tryptophan ⇌ Tryptophanyl-beta-D-glucuronide + UDP | cytosol | - | - | -
MNXR100157_c | Tryptophanyl-beta-D-glucuronide + H2O → H+ + D-Glucuronate + L-Tryptophan | cytosol | - | - | -
MNXR140843_c | O2 + L-Tryptophan → N Formylkynurenine | cytosol | - | Soil535|Soil535.peg.1933 | -
MNXR140067_c | H+ + ATP + α-D-glucopyranose 1-phosphate → Diphosphate + ADPglucose | cytosol | - | Soil535|Soil535.peg.1459 | -
MNXR100223_c | ADPglucose → H+ + ADP + Glycogen | cytosol | - | - | -
MNXR100214_c | Phosphate + Glycogen → D-Glucose 1-phosphate | cytosol | - | Soil535|Soil535.peg.3672 or Soil535|Soil535.peg.3675 | -
MNXR100243_c | H+ + ATP + D-Glucose 1-phosphate → Diphosphate + ADPglucose | cytosol | - | Soil535|Soil535.peg.1459 or Soil535|Soil535.peg.2935 | -
MNXR140726_c | ADPglucose + α-D-glucopyranose 1-phosphate → H+ + alpha-Maltose 1-phosphate + ADP | cytosol | - | Soil535|Soil535.peg.1458 | -
MNXR101747_c | H2O + Manninotriose ⇌ 4 D-Galactose + Melibiose | cytosol | - | Soil535|Soil535.peg.2989 or Soil535|Soil535.peg.1301 or Soil535|Soil535.peg.3831 or Soil535|Soil535.peg.3393 or Soil535|Soil535.peg.101 or Soil535|Soil535.peg.3606 or Soil535|Soil535.peg.138 | -
MNXR138470_c | H2O + Melibiose → D-Galactose + D-Glucose | cytosol | - | Soil535|Soil535.peg.101 or Soil535|Soil535.peg.1913 or Soil535|Soil535.peg.3844 | -
MNXR140007_c | H2O + Melibiose → D-Galactose + D-glucopyranose | cytosol | - | Soil535|Soil535.peg.138 or Soil535|Soil535.peg.101 or Soil535|Soil535.peg.136 | -
MNXR102055_c | UTP + H2O → H+ + Diphosphate + UMP | cytosol | - | Soil535|Soil535.peg.2603 | -
MNXR100892_c | H2O + ITP → H+ + IDP + Phosphate | cytosol | - | Soil535|Soil535.peg.918 | -
MNXR102056_c | H2O + ITP → H+ + Diphosphate + IMP | cytosol | - | Soil535|Soil535.peg.2603 or Soil535|Soil535.peg.3948 | -
MNXR105164_c | Uridine + ITP → H+ + IDP + UMP | cytosol | - | Soil535|Soil535.peg.2475 | -
MNXR106478_c | ATP + NDP → ADP + Nucleoside triphosphate | cytosol | - | Soil535|Soil535.peg.1510 | -
MNXR139852_c | carbon monoxide + H2O + Quinone ⇌ CO2 + Hydroquinone (C15603) | cytosol | - | Soil535|Soil535.peg.3033 or Soil535|Soil535.peg.4100 | -
MNXR106430_c | H2O + Methylglyoxal + NAD+ → 2 H+ + NADH + Pyruvate | cytosol | - | Soil535|Soil535.peg.1802 or Soil535|Soil535.peg.778 or Soil535|Soil535.peg.27 or Soil535|Soil535.peg.999 or Soil535|Soil535.peg.1054 or Soil535|Soil535.peg.1091 or Soil535|Soil535.peg.2092 or Soil535|Soil535.peg.1247 or Soil535|Soil535.peg.2134 | -
MNXR100737_c | ATP + L-Homoserine → H+ + O-Phospho-L-homoserine + ADP | cytosol | - | Soil535|Soil535.peg.969 | -